One subsystem of Lactobacillus plantarum strain RI-191 (Tjmoutinho/Lactobacillus), a genome-scale metabolic model of Lactiplantibacillus plantarum: 106 reactions and 109 genes.
The model file names no subsystems; reactions are grouped by the subsystem or pathway that their identifiers have in BiGG, VMH, KEGG or MetaCyc, so a group may be only a fragment of its pathway.

reaction | equation | compartment | EC | gene rule | PMID
hydrogenase (ubiquinone-8: 2 protons) | 2 H+ [cytosol] + H2 [cytosol] + Ubiquinone-8 [cytosol] → 2 H+ [extracellular] + Ubiquinol-8 [cytosol] | several | 1.18.99.1 | 1590_._621_._peg_._2071 | -
L-methionine R-oxide transport via ABC system | H2O [cytosol] + ATP [cytosol] + L-methionine R-oxide [extracellular] → ADP [cytosol] + Phosphate [cytosol] + H+ [cytosol] + L-methionine R-oxide [cytosol] | several | - | (1590_._621_._peg_._1869 or 1590_._621_._peg_._2276 or 1590_._621_._peg_._54) and (1590_._621_._peg_._1870 or 1590_._621_._peg_._2278 or 1590_._621_._peg_._55) | -
Lead (Pb+2) ABC transporter | H2O [cytosol] + ATP [cytosol] + Pb [cytosol] → ADP [cytosol] + Phosphate [cytosol] + H+ [cytosol] + Pb [extracellular] | several | - | 1590_._621_._peg_._1660 or 1590_._621_._peg_._2269 or 1590_._621_._peg_._2562 | -
glycine transport in/out via proton symport | Glycine [extracellular] + H+ [extracellular] ⇌ Glycine [cytosol] + H+ [cytosol] | several | 2.A.3.1.- | 1590_._621_._peg_._1416 or 1590_._621_._peg_._1680 or 1590_._621_._peg_._354 | -
oligopeptide-transporting ATPase | H2O [cytosol] + ATP [cytosol] + L-alanylglycine [extracellular] → ADP [cytosol] + Phosphate [cytosol] + H+ [cytosol] + L-alanylglycine [cytosol] | several | 3.6.3.23, 3.A.1.5.- | 1590_._621_._peg_._2346 or 1590_._621_._peg_._2344 or 1590_._621_._peg_._2345 or (1590_._621_._peg_._1924 or 1590_._621_._peg_._2013 or 1590_._621_._peg_._2014 or 1590_._621_._peg_._2189 or 1590_._621_._peg_._2342 or 1590_._621_._peg_._2588 or 1590_._621_._peg_._2918) | -
Dipeptide transport via ABC system (ala-thr) | H2O [cytosol] + ATP [cytosol] + ala-L-Thr-L [extracellular] → ADP [cytosol] + Phosphate [cytosol] + H+ [cytosol] + ala-L-Thr-L [cytosol] | several | 3.A.1.5.- | 1590_._621_._peg_._2346 or 1590_._621_._peg_._2344 or 1590_._621_._peg_._2345 or (1590_._621_._peg_._1924 or 1590_._621_._peg_._2013 or 1590_._621_._peg_._2014 or 1590_._621_._peg_._2189 or 1590_._621_._peg_._2342 or 1590_._621_._peg_._2588 or 1590_._621_._peg_._2918) | -
Dipeptide transport via ABC system (ala-glu) | H2O [cytosol] + ATP [cytosol] + ala-L-glu-L [extracellular] → ADP [cytosol] + Phosphate [cytosol] + H+ [cytosol] + ala-L-glu-L [cytosol] | several | 3.A.1.5.- | 1590_._621_._peg_._2346 or 1590_._621_._peg_._2344 or 1590_._621_._peg_._2345 or (1590_._621_._peg_._1924 or 1590_._621_._peg_._2013 or 1590_._621_._peg_._2014 or 1590_._621_._peg_._2189 or 1590_._621_._peg_._2342 or 1590_._621_._peg_._2588 or 1590_._621_._peg_._2918) | -
salicin transport via PEP:Pyr PTS | Phosphoenolpyruvate [cytosol] + Salicin [extracellular] ⇌ Pyruvate [cytosol] + Salicin-6P [cytosol] | several | - | (1590_._621_._peg_._283 or 1590_._621_._peg_._287 or 1590_._621_._peg_._3149 or 1590_._621_._peg_._3168) and (1590_._621_._peg_._283 or 1590_._621_._peg_._287 or 1590_._621_._peg_._3149 or 1590_._621_._peg_._3168) and (1590_._621_._peg_._283 or 1590_._621_._peg_._287 or 1590_._621_._peg_._3149 or 1590_._621_._peg_._3168) and 1590_._621_._peg_._2352 | -
D-glucosamine transport via PEP:Pyr PTS | Phosphoenolpyruvate [cytosol] + GLUM [extracellular] ⇌ Pyruvate [cytosol] + D-Glucosamine phosphate [cytosol] | several | - | 1590_._621_._peg_._2352 | -
D-fructose transport via PEP:Pyr PTS | Phosphoenolpyruvate [cytosol] + D-Fructose [extracellular] ⇌ Pyruvate [cytosol] + D-fructose-1-phosphate [cytosol] | several | - | 1590_._621_._peg_._2352 and 1590_._621_._peg_._653 and 1590_._621_._peg_._653 and 1590_._621_._peg_._653 | -
mannitol transport via PEP:Pyr PTS | Phosphoenolpyruvate [cytosol] + D-Mannitol [extracellular] ⇌ Pyruvate [cytosol] + D-mannitol-1-phosphate [cytosol] | several | - | 1590_._621_._peg_._1288 and 1590_._621_._peg_._1290 and 1590_._621_._peg_._1290 and 1590_._621_._peg_._2352 | -
maltose transport via PEP:Pyr PTS | Phosphoenolpyruvate [cytosol] + Maltose [extracellular] ⇌ Pyruvate [cytosol] + maltose-6-phosphate [cytosol] | several | - | 1590_._621_._peg_._2352 | -
sucrose transport via PEP:Pyr PTS | Phosphoenolpyruvate [cytosol] + Sucrose [extracellular] ⇌ Pyruvate [cytosol] + 6-Phosphosucrose [cytosol] | several | - | (1590_._621_._peg_._2000 or 1590_._621_._peg_._2422) and (1590_._621_._peg_._2000 or 1590_._621_._peg_._2422) and 1590_._621_._peg_._2352 | -
Galactitol transport via PEP:Pyr PTS | Phosphoenolpyruvate [cytosol] + Dulcose [extracellular] ⇌ Pyruvate [cytosol] + Galactitol 1-phosphate [cytosol] | several | - | 1590_._621_._peg_._2352 and 1590_._621_._peg_._305 and 1590_._621_._peg_._306 | -
N-Acetyl-D-glucosamine transport via PEP:Pyr PTS | Phosphoenolpyruvate [cytosol] + N-Acetyl-D-glucosamine [extracellular] ⇌ Pyruvate [cytosol] + N-Acetyl-D-glucosamine 6-phosphate [cytosol] | several | - | (1590_._621_._peg_._2476 or 1590_._621_._peg_._2541) and (1590_._621_._peg_._2476 or 1590_._621_._peg_._2541) and 1590_._621_._peg_._2352 | -
arbutin transport via PEP:Pyr PTS | Phosphoenolpyruvate [cytosol] + Ursin [extracellular] ⇌ Pyruvate [cytosol] + Arbutin-6P [cytosol] | several | - | (1590_._621_._peg_._283 or 1590_._621_._peg_._287 or 1590_._621_._peg_._3149 or 1590_._621_._peg_._3168) and (1590_._621_._peg_._283 or 1590_._621_._peg_._287 or 1590_._621_._peg_._3149 or 1590_._621_._peg_._3168) and (1590_._621_._peg_._283 or 1590_._621_._peg_._287 or 1590_._621_._peg_._3149 or 1590_._621_._peg_._3168) and 1590_._621_._peg_._2352 | -
D-sorbitol transport via PEP:Pyr PTS | Phosphoenolpyruvate [cytosol] + Sorbitol [extracellular] ⇌ Pyruvate [cytosol] + Sorbitol 6-phosphate [cytosol] | several | - | 1590_._621_._peg_._2352 and 1590_._621_._peg_._332 and 1590_._621_._peg_._334 | -
D-mannose transport via PEP:Pyr PTS | Phosphoenolpyruvate [cytosol] + D-Mannose [extracellular] ⇌ Pyruvate [cytosol] + D-mannose-6-phosphate [cytosol] | several | - | 1590_._621_._peg_._2708 or ((1590_._621_._peg_._2704 or 1590_._621_._peg_._2705 or 1590_._621_._peg_._2710) and (1590_._621_._peg_._2704 or 1590_._621_._peg_._2705 or 1590_._621_._peg_._2710) and 1590_._621_._peg_._2352 and 1590_._621_._peg_._2709) | -
D-glucose transport via PEP:Pyr PTS | D-Glucose [extracellular] + Phosphoenolpyruvate [cytosol] ⇌ Pyruvate [cytosol] + D-glucose-6-phosphate [cytosol] | several | - | 1590_._621_._peg_._2352 | -
trehalose transport via PEP:Pyr PTS | Phosphoenolpyruvate [cytosol] + TRHL [extracellular] ⇌ Pyruvate [cytosol] + Trehalose 6-phosphate [cytosol] | several | - | (1590_._621_._peg_._1260 or 1590_._621_._peg_._1261 or 1590_._621_._peg_._2440) and (1590_._621_._peg_._1260 or 1590_._621_._peg_._1261 or 1590_._621_._peg_._2440) and 1590_._621_._peg_._2352 | -
cellobiose transport via PEP:Pyr PTS | Phosphoenolpyruvate [cytosol] + CELB [extracellular] ⇌ Pyruvate [cytosol] + cellobiose 6-phoshate [cytosol] | several | - | ((1590_._621_._peg_._1244 or 1590_._621_._peg_._1277 or 1590_._621_._peg_._2232 or 1590_._621_._peg_._2498 or 1590_._621_._peg_._2501 or 1590_._621_._peg_._2622 or 1590_._621_._peg_._270) and 1590_._621_._peg_._1555) or (1590_._621_._peg_._1554 or 1590_._621_._peg_._2231) | -
Cadmium-translocating P-type ATPase | H2O [cytosol] + ATP [cytosol] + Cd2+ [cytosol] → ADP [cytosol] + Phosphate [cytosol] + H+ [cytosol] + Cd2+ [extracellular] | several | 3.6.3.3, 3.6.3.46, 3.A.3.-.- | 1590_._621_._peg_._1660 or 1590_._621_._peg_._2269 or 1590_._621_._peg_._2562 | -
ATP phosphohydrolase (glycerol-3-phosphate-importing) | H2O [cytosol] + ATP [cytosol] + Glycerol-3-phosphate [extracellular] → ADP [cytosol] + Phosphate [cytosol] + H+ [cytosol] + Glycerol-3-phosphate [cytosol] | several | 3.6.3.20, 7.6.2.j | 1590_._621_._peg_._738 or 1590_._621_._peg_._737 | -
H2Ot5 | H2O [cytosol] → H2O [extracellular] | several | - | - | -
Na+/glutamate symport | L-Glutamate [extracellular] + Na+ [extracellular] ⇌ L-Glutamate [cytosol] + Na+ [cytosol] | several | - | 1590_._621_._peg_._2936 | -
oligopeptide-transporting ATPase | H2O [cytosol] + ATP [cytosol] + Cys-Gly [extracellular] → ADP [cytosol] + Phosphate [cytosol] + H+ [cytosol] + Cys-Gly [cytosol] | several | 3.6.3.23, 3.A.1.5.- | 1590_._621_._peg_._2346 or 1590_._621_._peg_._2344 or 1590_._621_._peg_._2345 or (1590_._621_._peg_._1924 or 1590_._621_._peg_._2013 or 1590_._621_._peg_._2014 or 1590_._621_._peg_._2189 or 1590_._621_._peg_._2342 or 1590_._621_._peg_._2588 or 1590_._621_._peg_._2918) | -
D-gluconate transport via proton symport, reversible | H+ [extracellular] + GLCN [extracellular] ⇌ H+ [cytosol] + GLCN [cytosol] | several | - | 1590_._621_._peg_._2332 | -
Ammonia transport via diffusion | NH3 [extracellular] ⇌ NH3 [cytosol] | several | - | 1590_._621_._peg_._2287 | -
iron (II) transport via ABC system | H2O [cytosol] + ATP [cytosol] + Fe2+ [extracellular] → ADP [cytosol] + Phosphate [cytosol] + H+ [cytosol] + Fe2+ [cytosol] | several | - | 1590_._621_._peg_._1051 | -
oligopeptide-transporting ATPase | H2O [cytosol] + ATP [cytosol] + Gly-Met [extracellular] → ADP [cytosol] + Phosphate [cytosol] + H+ [cytosol] + Gly-Met [cytosol] | several | 3.6.3.23, 3.A.1.5.- | 1590_._621_._peg_._2346 or 1590_._621_._peg_._2344 or 1590_._621_._peg_._2345 or (1590_._621_._peg_._1924 or 1590_._621_._peg_._2013 or 1590_._621_._peg_._2014 or 1590_._621_._peg_._2189 or 1590_._621_._peg_._2342 or 1590_._621_._peg_._2588 or 1590_._621_._peg_._2918) | -
phosphate-transporting ATPase | H2O [cytosol] + ATP [cytosol] + Phosphate [extracellular] ⇌ ADP [cytosol] + 2 Phosphate [cytosol] + H+ [cytosol] | several | 3.6.3.27, 3.A.1.7.-, 7.3.2.1 | (1590_._621_._peg_._1509 or 1590_._621_._peg_._1519) and (1590_._621_._peg_._1522 or 1590_._621_._peg_._1523) and 1590_._621_._peg_._1520 and 1590_._621_._peg_._1521 | -
nonpolar-amino-acid-transporting ATPase | H2O [cytosol] + ATP [cytosol] + L-Methionine [extracellular] → ADP [cytosol] + Phosphate [cytosol] + L-Methionine [cytosol] + H+ [cytosol] | several | 3.6.3.22 | (1590_._621_._peg_._1869 or 1590_._621_._peg_._2276 or 1590_._621_._peg_._54) and (1590_._621_._peg_._1870 or 1590_._621_._peg_._2278 or 1590_._621_._peg_._55) | -
cytochrome oxidase bo3 (ubiquinol-8: 2.5 protons) | 0.5 O2 [cytosol] + 2.5 H+ [cytosol] + Ubiquinol-8 [cytosol] → H2O [cytosol] + 2.5 H+ [extracellular] + Ubiquinone-8 [cytosol] | several | - | 1590_._621_._peg_._2070 and 1590_._621_._peg_._2071 | -
Choline ABC transport | H2O [cytosol] + ATP [cytosol] + Choline sulfate [extracellular] → ADP [cytosol] + Phosphate [cytosol] + H+ [cytosol] + Choline sulfate [cytosol] | several | - | 1590_._621_._peg_._953 | -
zinc transport via ABC system | H2O [cytosol] + ATP [cytosol] + Zn2+ [extracellular] → ADP [cytosol] + Phosphate [cytosol] + Zn2+ [cytosol] + H+ [cytosol] | several | 3.A.1.15.-, 7.2.2.s | 1590_._621_._peg_._2118 | -
choline transport via ABC system | H2O [cytosol] + ATP [cytosol] + Choline [extracellular] → ADP [cytosol] + Phosphate [cytosol] + H+ [cytosol] + Choline [cytosol] | several | - | 1590_._621_._peg_._953 | -
oligopeptide-transporting ATPase | H2O [cytosol] + ATP [cytosol] + ala-L-asp-L [extracellular] → ADP [cytosol] + Phosphate [cytosol] + H+ [cytosol] + ala-L-asp-L [cytosol] | several | 3.6.3.23, 3.A.1.5.- | 1590_._621_._peg_._2346 or 1590_._621_._peg_._2344 or 1590_._621_._peg_._2345 or (1590_._621_._peg_._1924 or 1590_._621_._peg_._2013 or 1590_._621_._peg_._2014 or 1590_._621_._peg_._2189 or 1590_._621_._peg_._2342 or 1590_._621_._peg_._2588 or 1590_._621_._peg_._2918) | -
Gly-Phe ABC transporters | H2O [cytosol] + ATP [cytosol] + Gly-Phe [extracellular] → ADP [cytosol] + Phosphate [cytosol] + H+ [cytosol] + Gly-Phe [cytosol] | several | 3.A.1.5.- | 1590_._621_._peg_._2346 or 1590_._621_._peg_._2344 or 1590_._621_._peg_._2345 or (1590_._621_._peg_._1924 or 1590_._621_._peg_._2013 or 1590_._621_._peg_._2014 or 1590_._621_._peg_._2189 or 1590_._621_._peg_._2342 or 1590_._621_._peg_._2588 or 1590_._621_._peg_._2918) | -
D-serine transport via proton symport | H+ [extracellular] + D-Serine [extracellular] ⇌ H+ [cytosol] + D-Serine [cytosol] | several | 2.A.3.1.- | 1590_._621_._peg_._1416 or 1590_._621_._peg_._1680 or 1590_._621_._peg_._354 | -
SERt2 | L-Serine [extracellular] + H+ [extracellular] ⇌ L-Serine [cytosol] + H+ [cytosol] | several | 2.A.42.-.- | (1590_._621_._peg_._1416 or 1590_._621_._peg_._1680 or 1590_._621_._peg_._354) or 1590_._621_._peg_._2100 | -
D-xylose transport in via proton symport | H+ [extracellular] + Xylose [extracellular] ⇌ H+ [cytosol] + Xylose [cytosol] | several | - | 1590_._621_._peg_._1203 or 1590_._621_._peg_._3230 | -
ferrichrome transport via ABC system | H2O [cytosol] + ATP [cytosol] + Ferrichrome [extracellular] → ADP [cytosol] + Phosphate [cytosol] + H+ [cytosol] + Ferrichrome [cytosol] | several | - | 1590_._621_._peg_._2651 | -
D-methionine transport via ABC system | H2O [cytosol] + ATP [cytosol] + D-Methionine [extracellular] → ADP [cytosol] + Phosphate [cytosol] + H+ [cytosol] + D-Methionine [cytosol] | several | 7.4.2.j | (1590_._621_._peg_._1869 or 1590_._621_._peg_._2276 or 1590_._621_._peg_._54) and (1590_._621_._peg_._1870 or 1590_._621_._peg_._2278 or 1590_._621_._peg_._55) | -
Butyro-betaine ABC transport | H2O [cytosol] + ATP [cytosol] + Butyro-betaine [extracellular] → ADP [cytosol] + Phosphate [cytosol] + H+ [cytosol] + Butyro-betaine [cytosol] | several | - | 1590_._621_._peg_._2303 and 1590_._621_._peg_._2303 and 1590_._621_._peg_._2304 | -
Gly-Cys ABC transporters | H2O [cytosol] + ATP [cytosol] + Gly-Cys [extracellular] → ADP [cytosol] + Phosphate [cytosol] + H+ [cytosol] + Gly-Cys [cytosol] | several | 3.A.1.5.- | 1590_._621_._peg_._2346 or 1590_._621_._peg_._2344 or 1590_._621_._peg_._2345 or (1590_._621_._peg_._1924 or 1590_._621_._peg_._2013 or 1590_._621_._peg_._2014 or 1590_._621_._peg_._2189 or 1590_._621_._peg_._2342 or 1590_._621_._peg_._2588 or 1590_._621_._peg_._2918) | -
Xanthine ion-coupled transport | H+ [extracellular] + XAN [extracellular] ⇌ H+ [cytosol] + XAN [cytosol] | several | 2.A.40.-.- | 1590_._621_._peg_._1694 | -
oligopeptide-transporting ATPase | H2O [cytosol] + ATP [cytosol] + Gly-Gln [extracellular] → ADP [cytosol] + Phosphate [cytosol] + H+ [cytosol] + Gly-Gln [cytosol] | several | 3.6.3.23, 3.A.1.5.- | 1590_._621_._peg_._2346 or 1590_._621_._peg_._2344 or 1590_._621_._peg_._2345 or (1590_._621_._peg_._1924 or 1590_._621_._peg_._2013 or 1590_._621_._peg_._2014 or 1590_._621_._peg_._2189 or 1590_._621_._peg_._2342 or 1590_._621_._peg_._2588 or 1590_._621_._peg_._2918) | -
allantoin transport in via proton symport | H+ [extracellular] + Allantoin [extracellular] ⇌ H+ [cytosol] + Allantoin [cytosol] | several | - | 1590_._621_._peg_._1652 | -
riboflavin transport in via proton symport | H+ [extracellular] + Riboflavin [extracellular] ⇌ H+ [cytosol] + Riboflavin [cytosol] | several | - | 1590_._621_._peg_._417 | -
D-alanine transport via proton symport | H+ [extracellular] + D-Alanine [extracellular] ⇌ H+ [cytosol] + D-Alanine [cytosol] | several | 2.A.3.1.- | (1590_._621_._peg_._1416 or 1590_._621_._peg_._1680 or 1590_._621_._peg_._354) or (1590_._621_._peg_._1416 or 1590_._621_._peg_._1680 or 1590_._621_._peg_._354) | -
cytosine transport in via proton symport | H+ [extracellular] + Cytosine [extracellular] ⇌ H+ [cytosol] + Cytosine [cytosol] | several | - | 1590_._621_._peg_._1652 | -
Na+/malate symporter | L-Malate [extracellular] + Na+ [extracellular] ⇌ L-Malate [cytosol] + Na+ [cytosol] | several | - | 1590_._621_._peg_._3024 or 1590_._621_._peg_._788 | -
a-ketoglutarate/malate translocator, extracellular | 2-Oxoglutarate [cytosol] + L-Malate [extracellular] ⇌ 2-Oxoglutarate [extracellular] + L-Malate [cytosol] | several | - | 1590_._621_._peg_._799 | -
Transport of a-ketoglutarate, extracellular | 2-Oxoglutarate [extracellular] + H+ [extracellular] ⇌ 2-Oxoglutarate [cytosol] + H+ [cytosol] | several | 2.A.1.6.- | 1590_._621_._peg_._3024 or 1590_._621_._peg_._788 | -
Maltose permease MAL31 | H+ [extracellular] + L-Malate [extracellular] ⇌ H+ [cytosol] + L-Malate [cytosol] | several | 2.A.56.-.- | 1590_._621_._peg_._3024 or 1590_._621_._peg_._788 | -
Thiamine transporter | H+ [extracellular] + Thiamin [extracellular] ⇌ H+ [cytosol] + Thiamin [cytosol] | several | - | 1590_._621_._peg_._1652 | -
L-lactate reversible transport via proton symport | H+ [extracellular] + L-Lactate [extracellular] ⇌ H+ [cytosol] + L-Lactate [cytosol] | several | - | 1590_._621_._peg_._357 | -
L-lysine reversible transport via proton symport | L-Lysine [extracellular] + H+ [extracellular] ⇌ L-Lysine [cytosol] + H+ [cytosol] | several | - | 1590_._621_._peg_._862 | -
Glycine betaine transport via ABC system | H2O [cytosol] + ATP [cytosol] + BET [extracellular] → ADP [cytosol] + Phosphate [cytosol] + H+ [cytosol] + BET [cytosol] | several | 3.A.1.12.- | (1590_._621_._peg_._2303 and 1590_._621_._peg_._2303 and 1590_._621_._peg_._2304) or 1590_._621_._peg_._2304 | -
Gly-Try ABC transporters | H2O [cytosol] + ATP [cytosol] + Gly-Tyr [extracellular] → ADP [cytosol] + Phosphate [cytosol] + H+ [cytosol] + Gly-Tyr [cytosol] | several | 3.A.1.5.- | 1590_._621_._peg_._2346 or 1590_._621_._peg_._2344 or 1590_._621_._peg_._2345 or (1590_._621_._peg_._1924 or 1590_._621_._peg_._2013 or 1590_._621_._peg_._2014 or 1590_._621_._peg_._2189 or 1590_._621_._peg_._2342 or 1590_._621_._peg_._2588 or 1590_._621_._peg_._2918) | -
ATP phosphohydrolase (ferric-ion-transporting) | H2O [cytosol] + ATP [cytosol] + fe3 [extracellular] → ADP [cytosol] + Phosphate [cytosol] + H+ [cytosol] + fe3 [cytosol] | several | 3.6.3.30, 7.2.2.e | - | -
Proton sodium antiport | H+ [cytosol] + Na+ [extracellular] ⇌ H+ [extracellular] + Na+ [cytosol] | several | - | (1590_._621_._peg_._1492 or 1590_._621_._peg_._2795 or 1590_._621_._peg_._2943) or (1590_._621_._peg_._1722 or 1590_._621_._peg_._1772 or 1590_._621_._peg_._2218 or 1590_._621_._peg_._3165) or (1590_._621_._peg_._1722 or 1590_._621_._peg_._1772 or 1590_._621_._peg_._2218 or 1590_._621_._peg_._3165) | -
manganese transport in via proton symport | Mn2+ [extracellular] + H+ [extracellular] → Mn2+ [cytosol] + H+ [cytosol] | several | 2.A.55.-.- | 1590_._621_._peg_._1254 or 1590_._621_._peg_._2520 or 1590_._621_._peg_._711 | -
cobalt transport in/out via permease (no H+) | Co2+ [cytosol] ⇌ Co2+ [extracellular] | several | - | 1590_._621_._peg_._1190 | -
arsenobetaine transport in via ABC system | H2O [cytosol] + ATP [cytosol] + ARSENOBETAINE [extracellular] → ADP [cytosol] + Phosphate [cytosol] + H+ [cytosol] + ARSENOBETAINE [cytosol] | several | - | 1590_._621_._peg_._2303 and 1590_._621_._peg_._2303 and 1590_._621_._peg_._2304 | -
L-methionine S-oxide transport via ABC system | H2O [cytosol] + ATP [cytosol] + L-Methionine S-oxide [extracellular] → ADP [cytosol] + Phosphate [cytosol] + H+ [cytosol] + L-Methionine S-oxide [cytosol] | several | - | (1590_._621_._peg_._1869 or 1590_._621_._peg_._2276 or 1590_._621_._peg_._54) and (1590_._621_._peg_._1870 or 1590_._621_._peg_._2278 or 1590_._621_._peg_._55) | -
Mercury (Hg+2) ABC transporter | H2O [cytosol] + ATP [cytosol] + Hg2+ [cytosol] → ADP [cytosol] + Phosphate [cytosol] + H+ [cytosol] + Hg2+ [extracellular] | several | - | 1590_._621_._peg_._1660 or 1590_._621_._peg_._2269 or 1590_._621_._peg_._2562 | -
oligopeptide-transporting ATPase | H2O [cytosol] + ATP [cytosol] + Ala-Leu [extracellular] → ADP [cytosol] + Phosphate [cytosol] + H+ [cytosol] + Ala-Leu [cytosol] | several | 3.6.3.23, 3.A.1.5.- | 1590_._621_._peg_._2346 or 1590_._621_._peg_._2344 or 1590_._621_._peg_._2345 or (1590_._621_._peg_._1924 or 1590_._621_._peg_._2013 or 1590_._621_._peg_._2014 or 1590_._621_._peg_._2189 or 1590_._621_._peg_._2342 or 1590_._621_._peg_._2588 or 1590_._621_._peg_._2918) | -
oligopeptide-transporting ATPase | H2O [cytosol] + ATP [cytosol] + gly-asp-L [extracellular] → ADP [cytosol] + Phosphate [cytosol] + H+ [cytosol] + gly-asp-L [cytosol] | several | 3.6.3.23 | 1590_._621_._peg_._2346 or 1590_._621_._peg_._2344 or 1590_._621_._peg_._2345 or (1590_._621_._peg_._1924 or 1590_._621_._peg_._2013 or 1590_._621_._peg_._2014 or 1590_._621_._peg_._2189 or 1590_._621_._peg_._2342 or 1590_._621_._peg_._2588 or 1590_._621_._peg_._2918) | -
cytochrome oxidase bd (menaquinol-8: 2 protons) | 0.5 O2 [cytosol] + 2 H+ [cytosol] + Menaquinol 8 [cytosol] → H2O [cytosol] + 2 H+ [extracellular] + Menaquinone 8 [cytosol] | several | - | 1590_._621_._peg_._2071 or 1590_._621_._peg_._2070 | -
monosaccharide-transporting ATPase | H2O [cytosol] + ATP [cytosol] + D-Ribose [extracellular] → ADP [cytosol] + Phosphate [cytosol] + H+ [cytosol] + D-Ribose [cytosol] | several | 3.6.3.17 | 1590_._621_._peg_._338 | -
Hypoxanthine ion-coupled transport | H+ [extracellular] + HYXN [extracellular] ⇌ H+ [cytosol] + HYXN [cytosol] | several | - | 1590_._621_._peg_._1131 or 1590_._621_._peg_._1692 | -
Crotono-betaine ABC transport | H2O [cytosol] + ATP [cytosol] + crotonobetaine [extracellular] → ADP [cytosol] + Phosphate [cytosol] + H+ [cytosol] + crotonobetaine [cytosol] | several | - | 1590_._621_._peg_._2303 and 1590_._621_._peg_._2303 and 1590_._621_._peg_._2304 | -
Dipeptide transport via ABC system (gly-pro-L) | H2O [cytosol] + ATP [cytosol] + gly-pro-L [extracellular] → ADP [cytosol] + Phosphate [cytosol] + H+ [cytosol] + gly-pro-L [cytosol] | several | 3.A.1.5.- | 1590_._621_._peg_._2346 or 1590_._621_._peg_._2344 or 1590_._621_._peg_._2345 or (1590_._621_._peg_._1924 or 1590_._621_._peg_._2013 or 1590_._621_._peg_._2014 or 1590_._621_._peg_._2189 or 1590_._621_._peg_._2342 or 1590_._621_._peg_._2588 or 1590_._621_._peg_._2918) | -
Gly-Leu ABC transporters | H2O [cytosol] + ATP [cytosol] + Gly-Leu [extracellular] → ADP [cytosol] + Phosphate [cytosol] + H+ [cytosol] + Gly-Leu [cytosol] | several | 3.A.1.5.- | 1590_._621_._peg_._2346 or 1590_._621_._peg_._2344 or 1590_._621_._peg_._2345 or (1590_._621_._peg_._1924 or 1590_._621_._peg_._2013 or 1590_._621_._peg_._2014 or 1590_._621_._peg_._2189 or 1590_._621_._peg_._2342 or 1590_._621_._peg_._2588 or 1590_._621_._peg_._2918) | -
Biotin ABC transporter | H2O [cytosol] + ATP [cytosol] + BIOT [extracellular] → ADP [cytosol] + Phosphate [cytosol] + H+ [cytosol] + BIOT [cytosol] | several | - | 1590_._621_._peg_._2272 | -
ABC-type manganese permease complex | H2O [cytosol] + ATP [cytosol] + Mn2+ [extracellular] → ADP [cytosol] + Phosphate [cytosol] + Mn2+ [cytosol] + H+ [cytosol] | several | 3.6.3.35, 3.A.1.15.-, 7.2.2.c | 1590_._621_._peg_._791 and 1590_._621_._peg_._792 and 1590_._621_._peg_._793 | -
O2 transport via diffusion | O2 [extracellular] ⇌ O2 [cytosol] | several | - | - | -
Dipeptide transport via ABC system (gly-glu) | H2O [cytosol] + ATP [cytosol] + gly-glu-L [extracellular] → ADP [cytosol] + Phosphate [cytosol] + H+ [cytosol] + gly-glu-L [cytosol] | several | - | 1590_._621_._peg_._2346 or 1590_._621_._peg_._2344 or 1590_._621_._peg_._2345 or (1590_._621_._peg_._1924 or 1590_._621_._peg_._2013 or 1590_._621_._peg_._2014 or 1590_._621_._peg_._2189 or 1590_._621_._peg_._2342 or 1590_._621_._peg_._2588 or 1590_._621_._peg_._2918) | -
oligopeptide-transporting ATPase | H2O [cytosol] + ATP [cytosol] + Ala-Gln [extracellular] → ADP [cytosol] + Phosphate [cytosol] + H+ [cytosol] + Ala-Gln [cytosol] | several | 3.6.3.23, 3.A.1.5.- | 1590_._621_._peg_._2346 or 1590_._621_._peg_._2344 or 1590_._621_._peg_._2345 or (1590_._621_._peg_._1924 or 1590_._621_._peg_._2013 or 1590_._621_._peg_._2014 or 1590_._621_._peg_._2189 or 1590_._621_._peg_._2342 or 1590_._621_._peg_._2588 or 1590_._621_._peg_._2918) | -
Uracil permease | H+ [extracellular] + Uracil [extracellular] ⇌ H+ [cytosol] + Uracil [cytosol] | several | 2.A.40.-.- | 1590_._621_._peg_._1652 or 1590_._621_._peg_._72 | -
ATP phosphohydrolase (polar-amino-acid-importing) | H2O [cytosol] + ATP [cytosol] + L-Glutamine [extracellular] → ADP [cytosol] + Phosphate [cytosol] + L-Glutamine [cytosol] + H+ [cytosol] | several | 3.6.3.21, 7.4.2.1 | 1590_._621_._peg_._3143 | -
Dipeptide transport via ABC system (met-ala) | H2O [cytosol] + ATP [cytosol] + met-L-ala-L [extracellular] → ADP [cytosol] + Phosphate [cytosol] + H+ [cytosol] + met-L-ala-L [cytosol] | several | 3.A.1.5.- | 1590_._621_._peg_._2346 or 1590_._621_._peg_._2344 or 1590_._621_._peg_._2345 or (1590_._621_._peg_._1924 or 1590_._621_._peg_._2013 or 1590_._621_._peg_._2014 or 1590_._621_._peg_._2189 or 1590_._621_._peg_._2342 or 1590_._621_._peg_._2588 or 1590_._621_._peg_._2918) | -
Dipeptide transport via ABC system (gly-asn) | H2O [cytosol] + ATP [cytosol] + gly-asn-L [extracellular] → ADP [cytosol] + Phosphate [cytosol] + H+ [cytosol] + gly-asn-L [cytosol] | several | 3.A.1.5.- | 1590_._621_._peg_._2346 or 1590_._621_._peg_._2344 or 1590_._621_._peg_._2345 or (1590_._621_._peg_._1924 or 1590_._621_._peg_._2013 or 1590_._621_._peg_._2014 or 1590_._621_._peg_._2189 or 1590_._621_._peg_._2342 or 1590_._621_._peg_._2588 or 1590_._621_._peg_._2918) | -
Potassium uptake | K+ [extracellular] ⇌ K+ [cytosol] | several | 1.A.1.-.- | 1590_._621_._peg_._1397 | -
oligopeptide-transporting ATPase | H2O [cytosol] + ATP [cytosol] + Ala-His [extracellular] → ADP [cytosol] + Phosphate [cytosol] + H+ [cytosol] + Ala-His [cytosol] | several | 3.6.3.23, 3.A.1.5.- | 1590_._621_._peg_._2346 or 1590_._621_._peg_._2344 or 1590_._621_._peg_._2345 or (1590_._621_._peg_._1924 or 1590_._621_._peg_._2013 or 1590_._621_._peg_._2014 or 1590_._621_._peg_._2189 or 1590_._621_._peg_._2342 or 1590_._621_._peg_._2588 or 1590_._621_._peg_._2918) | -
thiamine transport via ABC system | H2O [cytosol] + ATP [cytosol] + Thiamin [extracellular] → ADP [cytosol] + Phosphate [cytosol] + H+ [cytosol] + Thiamin [cytosol] | several | 7.6.2.p | 1590_._621_._peg_._1300 and 1590_._621_._peg_._1301 | -
CO2 transporter via diffusion | CO2 [extracellular] ⇌ CO2 [cytosol] | several | - | - | -
Menaquinone transport | Menaquinone 7 [extracellular] → Menaquinone 7 [cytosol] | several | - | - | -
spermidine transport via ABC system | H2O [cytosol] + ATP [cytosol] + Spermidine [extracellular] → ADP [cytosol] + Phosphate [cytosol] + H+ [cytosol] + Spermidine [cytosol] | several | 3.6.3.31 | - | -
calcium transport in/out via proton antiporter | Ca2+ [extracellular] + H+ [cytosol] → Ca2+ [cytosol] + H+ [extracellular] | several | 2.A.19.-.- | - | -
folate transport via proton simport | H+ [extracellular] + Folate [extracellular] → H+ [cytosol] + Folate [cytosol] | several | - | - | -
chlorideion transport out via diffusion | Cl- [extracellular] → Cl- [cytosol] | several | - | - | -
nonpolar-amino-acid-transporting ATPase | H2O [cytosol] + ATP [cytosol] + L-Valine [extracellular] → ADP [cytosol] + Phosphate [cytosol] + H+ [cytosol] + L-Valine [cytosol] | several | 3.6.3.22 | - | -
sulfate transport in via proton symport | Sulfate [extracellular] + H+ [extracellular] → Sulfate [cytosol] + H+ [cytosol] | several | 2.A.53.-.- | - | -
Pantothenate sodium symporter | PAN [extracellular] + Na+ [extracellular] → PAN [cytosol] + Na+ [cytosol] | several | - | - | -
ATP-dependent permease AUS1 | Lanosterol [extracellular] → Lanosterol [cytosol] | several | - | - | -
NMN permease | Nicotinamide ribonucleotide [extracellular] → Nicotinamide ribonucleotide [cytosol] | several | - | - | -
Octadecanoate transport via proton symport | H+ [extracellular] + ocdca [extracellular] → H+ [cytosol] + ocdca [cytosol] | several | - | - | -
NADH dehydrogenase (demethylmenaquinone-8 & 2.8 protons) | NAD [cytosol] + 2.8 H+ [extracellular] + 2-Demethylmenaquinol 8 [cytosol] → NADH [cytosol] + 3.8 H+ [cytosol] + 2-Demethylmenaquinone 8 [cytosol] | several | 1.6.5.3 | - | -
Heme transport via ABC system | H2O [cytosol] + ATP [cytosol] + Heme [extracellular] → ADP [cytosol] + Phosphate [cytosol] + Heme [cytosol] + H+ [cytosol] | several | - | - | -
nonpolar-amino-acid-transporting ATPase | H2O [cytosol] + ATP [cytosol] + L-Isoleucine [extracellular] → ADP [cytosol] + Phosphate [cytosol] + H+ [cytosol] + L-Isoleucine [cytosol] | several | 3.6.3.22 | - | -
Copper transport via ABC system | H2O [cytosol] + ATP [cytosol] + Cu2+ [extracellular] → ADP [cytosol] + Phosphate [cytosol] + Cu2+ [cytosol] + H+ [cytosol] | several | - | 1590_._621_._peg_._1660 or 1590_._621_._peg_._2269 or 1590_._621_._peg_._2562 | -
Copper-transporting ATPase | H2O [cytosol] + ATP [cytosol] + Cu2+ [cytosol] → ADP [cytosol] + Phosphate [cytosol] + Cu2+ [extracellular] + H+ [cytosol] | several | 3.6.3.-, 3.6.3.4, 3.A.3.-.- | 1590_._621_._peg_._1660 or 1590_._621_._peg_._2269 or 1590_._621_._peg_._2562 | -
Mg2+-importing ATPase | H2O [cytosol] + ATP [cytosol] + Mg [extracellular] → ADP [cytosol] + Phosphate [cytosol] + H+ [cytosol] + Mg [cytosol] | several | 3.6.3.2, 7.2.2.m | - | -
magnesium transport in/out via permease (no H+) | Mg [cytosol] ⇌ Mg [extracellular] | several | 1.A.35.-.- | 1590_._621_._peg_._1190 | -

Genes: 1590_._621_._peg_._2071, 1590_._621_._peg_._1869, 1590_._621_._peg_._2276, 1590_._621_._peg_._54, 1590_._621_._peg_._1870, 1590_._621_._peg_._2278, 1590_._621_._peg_._55, 1590_._621_._peg_._1660, 1590_._621_._peg_._2269, 1590_._621_._peg_._2562, 1590_._621_._peg_._1416, 1590_._621_._peg_._1680, 1590_._621_._peg_._354, 1590_._621_._peg_._2346, 1590_._621_._peg_._2344, 1590_._621_._peg_._2345, 1590_._621_._peg_._1924, 1590_._621_._peg_._2013, 1590_._621_._peg_._2014, 1590_._621_._peg_._2189, 1590_._621_._peg_._2342, 1590_._621_._peg_._2588, 1590_._621_._peg_._2918, 1590_._621_._peg_._283, 1590_._621_._peg_._287, 1590_._621_._peg_._3149, 1590_._621_._peg_._3168, 1590_._621_._peg_._2352, 1590_._621_._peg_._653, 1590_._621_._peg_._738, 1590_._621_._peg_._737, 1590_._621_._peg_._2936, 1590_._621_._peg_._1288, 1590_._621_._peg_._1290, 1590_._621_._peg_._2332, 1590_._621_._peg_._2287, 1590_._621_._peg_._1051, 1590_._621_._peg_._1509, 1590_._621_._peg_._1519, 1590_._621_._peg_._1522, 1590_._621_._peg_._1523, 1590_._621_._peg_._1520, 1590_._621_._peg_._1521, 1590_._621_._peg_._2070, 1590_._621_._peg_._953, 1590_._621_._peg_._2118, 1590_._621_._peg_._2000, 1590_._621_._peg_._2422, 1590_._621_._peg_._305, 1590_._621_._peg_._306, 1590_._621_._peg_._2100, 1590_._621_._peg_._1203, 1590_._621_._peg_._3230, 1590_._621_._peg_._2651, 1590_._621_._peg_._2476, 1590_._621_._peg_._2541, 1590_._621_._peg_._2303, 1590_._621_._peg_._2304, 1590_._621_._peg_._1694, 1590_._621_._peg_._1652, 1590_._621_._peg_._417, 1590_._621_._peg_._332, 1590_._621_._peg_._334, 1590_._621_._peg_._799, 1590_._621_._peg_._3024, 1590_._621_._peg_._788, 1590_._621_._peg_._2708, 1590_._621_._peg_._2704, 1590_._621_._peg_._2705, 1590_._621_._peg_._2710, 1590_._621_._peg_._2709, 1590_._621_._peg_._357, 1590_._621_._peg_._862, 1590_._621_._peg_._1492, 1590_._621_._peg_._2795, 1590_._621_._peg_._2943, 1590_._621_._peg_._1722, 1590_._621_._peg_._1772, 1590_._621_._peg_._2218, 1590_._621_._peg_._3165, 1590_._621_._peg_._1254, 1590_._621_._peg_._2520, 1590_._621_._peg_._711, 1590_._621_._peg_._1190, 1590_._621_._peg_._1260, 1590_._621_._peg_._1261, 1590_._621_._peg_._2440, 1590_._621_._peg_._338, 1590_._621_._peg_._1131, 1590_._621_._peg_._1692, 1590_._621_._peg_._2272, 1590_._621_._peg_._791, 1590_._621_._peg_._792, 1590_._621_._peg_._793, 1590_._621_._peg_._72, 1590_._621_._peg_._3143, 1590_._621_._peg_._1397, 1590_._621_._peg_._1300, 1590_._621_._peg_._1301, 1590_._621_._peg_._1244, 1590_._621_._peg_._1277, 1590_._621_._peg_._2232, 1590_._621_._peg_._2498, 1590_._621_._peg_._2501, 1590_._621_._peg_._2622, 1590_._621_._peg_._270, 1590_._621_._peg_._1555, 1590_._621_._peg_._1554, 1590_._621_._peg_._2231

Subsystem: Transport